Lysine biosynthesis in Nocardia terpenica
Subsystem of 455432.5 (emmamglass/ProbioticsAndWomensHealth), a genome-scale metabolic model of Nocardia terpenica. It holds 13 reactions and 39 genes.
The model file names no subsystems; reactions are grouped by the subsystem or pathway that their identifiers have in BiGG, VMH, KEGG or MetaCyc, so a group may be only a fragment of its pathway.
Identifiers like ntp:CRH09_33455 are KEGG genes, often of other species, which seem to stand in for this genome's matching genes.

reaction | equation | compartment | EC | gene rule | PMID
Succinyl-Coa:2,3,4,5-Tetrahydropyridine-2,6-Dicarboxylate N-Succinyltransferase | tetrahydrodipicolinate + H2O + Succinyl-CoA ⇌ N-Succinyl-L-2-amino-6-oxopimelate + CoA | cytosol | 2.3.1.117 | ntp:CRH09_33455 or slau:SLA_1436 | -
N-Succinyl-L-2,6-Diaminoheptanedioate:2-Oxoglutarate Amino-Transferase | N-Succinyl-L-2,6-diaminopimelate + 2-Oxoglutarate ⇌ N-Succinyl-L-2-amino-6-oxopimelate + L-Glutamate | cytosol | 2.6.1.17 | ntp:CRH09_13630 or ntp:CRH09_04035 or nah:F5544_39190 or crd:CRES_0728 | -
2-Aminoadipic Aminotransferase | L-2-Aminoadipate + 2-Oxoglutarate ⇌ L-Glutamate + 2-Oxoadipate | cytosol | 2.6.1.39 | ntp:CRH09_06440 or tro:trd_1792 or pft:JBW_04222 or arw:MB46_16580 or dml:Dmul_28110 or ctm:Cabther_A1999 or sti:Sthe_2225 or slx:SLAV_21875 | -
(S)-2,3,4,5-tetrahydropyridine-2,6-dicarboxylate:NAD(P)+ oxidoreductase | NAD + tetrahydrodipicolinate ⇌ Dihydrodipicolinate + NADH + H+ | cytosol | 1.3.1.26 | ntp:CRH09_25465 | -
(S)-2,3,4,5-tetrahydropyridine-2,6-dicarboxylate:NAD(P)+ oxidoreductase | NADP + tetrahydrodipicolinate ⇌ NADPH + H+ + Dihydrodipicolinate | cytosol | 1.3.1.26 | ntp:CRH09_25465 | -
LysW-gamma-L-lysine carboxypeptidase | C-terminal-gamma-L-glutamyl-L-lysine group + H2O ⇌ C-terminal L-glutamo group(2-) + L-Lysine | cytosol | 3.5.1.ai | acj:ACAM_0925 | -
N6-(L-1,3-Dicarboxypropyl)-L-Lysine:Nad+ Oxidoreductase (L-Lysine-Forming) | Saccharopine + H2O + NAD ⇌ NADH + 2-Oxoglutarate + L-Lysine + H+ | cytosol | 1.5.1.7 | pgm:PGRAT_01260 or msm:MSMEG_4632 | -
Acetyl-CoA:L-2,3,4,5-tetrahydrodipicolinate N2-acetyltransferase | H2O + Acetyl-CoA + tetrahydrodipicolinate ⇌ L-2-Acetamido-6-oxopimelate + CoA | cytosol | 2.3.1.89 | fre:Franean1_5884 or paih:ASL14_20735 | -
N-Succinyl-LL-2,6-diaminoheptanedioate amidohydrolase | N-Succinyl-L-2,6-diaminopimelate + H2O ⇌ LL-2,6-Diaminopimelate + Succinate | cytosol | 3.5.1.18 | sgg:SGGBAA2069_c18030 or san:gbs1687 or acia:SE86_04935 or ntp:CRH09_33450 or hdf:AArcSl_0423 | -
DAPE | LL-2,6-Diaminopimelate ⇌ meso-2,6-Diaminopimelate | cytosol | 5.1.1.7 | ntp:CRH09_25170 | -
DAP-decarboxylase | meso-2,6-Diaminopimelate + H+ → L-Lysine + CO2 | cytosol | 4.1.1.20 | ntp:CRH09_34600 or alo:CRK58265 or ntp:CRH09_09175 or caer:CSV91_01285 or odi:ODI_R2449 or ntp:CRH09_20990 or ntp:CRH09_07010 | -
Udp-N-Acetylmuramoyl-L-Alanyl-D-Glutamate:(L)-Meso-2,6-Diaminoheptanedioate Gamma-Ligase (Adp-Forming) | UDP-N-acetylmuramoyl-L-alanyl-D-glutamate + ATP + meso-2,6-Diaminopimelate → UDP-N-acetylmuramoyl-L-alanyl-D-gamma-glutamyl-meso-2-6-diaminopimelate + ADP + Phosphate + H+ | cytosol | 6.3.2.13 | ntp:CRH09_12650 | -
UDP-N-acetylmuramoyl-L-alanyl-D-glutamyl-meso-2,6-diaminopimeloyl-D-alanyl-D-alanine synthetase | Ala-Ala + UDP-N-acetylmuramoyl-L-alanyl-D-gamma-glutamyl-meso-2-6-diaminopimelate + ATP ⇌ UDP-N-acetylmuramoyl-L-alanyl-D-glutamyl-6-carboxy-L-lysyl-D-alanyl- D-alanine + ADP + Phosphate + H+ | cytosol | 6.3.2.10, 6.3.2.15 | hmo:HM1_1592 or slac:SKTS_14590 or ntp:CRH09_12655 or mmc:Mmcs_4665 or halk:CUU95_12670 | -

Genes: ntp:CRH09_13630, ntp:CRH09_04035, nah:F5544_39190, crd:CRES_0728, hmo:HM1_1592, slac:SKTS_14590, ntp:CRH09_12655, mmc:Mmcs_4665, halk:CUU95_12670, ntp:CRH09_34600, alo:CRK58265, ntp:CRH09_09175, caer:CSV91_01285, odi:ODI_R2449, ntp:CRH09_20990, ntp:CRH09_07010, ntp:CRH09_33455, slau:SLA_1436, ntp:CRH09_25465, acj:ACAM_0925, fre:Franean1_5884, paih:ASL14_20735, ntp:CRH09_06440, tro:trd_1792, pft:JBW_04222, arw:MB46_16580, dml:Dmul_28110, ctm:Cabther_A1999, sti:Sthe_2225, slx:SLAV_21875, sgg:SGGBAA2069_c18030, san:gbs1687, acia:SE86_04935, ntp:CRH09_33450, hdf:AArcSl_0423, ntp:CRH09_12650, pgm:PGRAT_01260, msm:MSMEG_4632, ntp:CRH09_25170